AGORA2 Escherichia coli TA124: Galactose metabolism
Organism: Escherichia coli TA124
11 reactions and 12 genes.

reaction | equation | compartment | EC | gene rule | PMID
galactonate dehydratase | D-Galactonate → 2-Dehydro-3-deoxy-D-galactonate + H2O | cytosol | 4.2.1.6 | ESRG_RS03830 | -
2-dehydro-3-deoxygalactonokinase | 2-Dehydro-3-deoxy-D-galactonate + ATP → 2-Dehydro-3-deoxy-D-galactonate 6-phosphate + ADP + H+ | cytosol | 2.7.1.58 | ESRG_RS03840 | -
2-dehydro-3-deoxy-6-phosphogalactonate aldolase | 2-Dehydro-3-deoxy-D-galactonate 6-phosphate ⇌ Glyceraldehyde 3-phosphate + Pyruvate | cytosol | 4.1.2.21 | ESRG_RS03835 | -
Tagatose-bisphosphate aldolase | D-Tagatose 1,6-biphosphate ⇌ Dihydroxyacetone phosphate + Glyceraldehyde 3-phosphate | cytosol | 4.1.2.40 | ESRG_RS21775 | -
Galactitol-1-phosphate dehydrogenase | Galactitol 1-phosphate + NAD+ ⇌ H+ + NADH + D-Tagatose 6-phosphate | cytosol | 1.1.1.251 | ESRG_RS13950 | -
b-galactosidase | H2O + Lactose → D-Galactose + D-glucose | cytosol | 3.2.1.23 | ESRG_RS04190 | -
Galactokinase | ATP + D-Galactose → ADP + D-galactopyranose 1-phosphate + H+ | cytosol | 2.7.1.6 | ESRG_RS18715 | -
Galactose-1-Phosphate Uridylyltransferase | D-galactopyranose 1-phosphate + H+ + UTP ⇌ Diphosphate + UDP-D-galactose(2-) | cytosol | 2.7.7.10, 2.7.7.64 | ESRG_RS18710 | -
UDPglucose 4-Epimerase | UDPglucose ⇌ UDP-D-galactose(2-) | cytosol | 5.1.3.2 | ESRG_RS18705 or ESRG_RS14160 | -
UDPglucose-Hexose-1-Phosphate Uridylyltransferase | D-galactopyranose 1-phosphate + UDPglucose ⇌ D-Glucose 1-phosphate + UDP-D-galactose(2-) | cytosol | 2.7.7.12 | - | -
UTP-Glucose-1-Phosphate Uridylyltransferase | D-Glucose 1-phosphate + H+ + UTP ⇌ Diphosphate + UDPglucose | cytosol | 2.7.7.9 | ESRG_RS05275 or ESRG_RS14165 | -

Genes: ESRG_RS03840, ESRG_RS03835, ESRG_RS03830, ESRG_RS18715, ESRG_RS18710, ESRG_RS05275, ESRG_RS14165, ESRG_RS13950, ESRG_RS04190, ESRG_RS21775, ESRG_RS18705, ESRG_RS14160